Alanine, aspartate and glutamate metabolism in an organism or community that the file does not name
Subsystem of bin16.mdl (vicru93/Community-scale-metabolic-modelling-in-AD), a genome-scale metabolic model of an organism or community that the file does not name. It holds 9 reactions and 12 genes.
The model file names no subsystems; reactions are grouped by the subsystem or pathway that their identifiers have in BiGG, VMH, KEGG or MetaCyc, so a group may be only a fragment of its pathway.

1. L-Aspartate:ammonia ligase (AMP-forming) (rxn00340_c0), EC 6.3.5.4, 6.3.1.1
   ATP + NH3 + L-Aspartate => PPi + AMP + 2 H+ + L-Asparagine  (cytosol)
   Genes: bin16.fa_assembly.RAST.CDS.630_mRNA and bin16.fa_assembly.RAST.CDS.630

2. L-Alanine:NAD+ oxidoreductase (deaminating) (rxn00278_c0), EC 1.4.1.1
   H2O + NAD + L-Alanine <=> NADH + NH3 + Pyruvate + H+  (cytosol)
   Genes: bin16.fa_assembly.RAST.CDS.363 and bin16.fa_assembly.RAST.CDS.363_mRNA

3. L-Citrulline:L-aspartate ligase (AMP-forming) (rxn01434_c0), EC 6.3.4.5
   ATP + L-Aspartate + Citrulline => PPi + AMP + 2 H+ + L-Argininosuccinate  (cytosol)

4. 2-(Nomega-L-arginino)succinate arginine-lyase (fumarate-forming) (rxn00802_c0), EC 4.3.2.1
   L-Argininosuccinate => L-Arginine + Fumarate  (cytosol)

5. L-glutamine:D-fructose-6-phosphate isomerase (deaminating) (rxn00555_c0), EC 2.6.1.16
   L-Glutamine + D-fructose-6-phosphate <=> L-Glutamate + D-Glucosamine phosphate  (cytosol)
   Genes: bin16.fa_assembly.RAST.CDS.574_mRNA and bin16.fa_assembly.RAST.CDS.574 and bin16.fa_assembly.RAST.CDS.719 and bin16.fa_assembly.RAST.CDS.719_mRNA

6. L-Glutamate:ammonia ligase (ADP-forming) (rxn00187_c0), EC 6.3.1.2
   ATP + NH3 + L-Glutamate => ADP + Phosphate + L-Glutamine + H+  (cytosol)
   Genes: bin16.fa_assembly.RAST.CDS.573_mRNA and bin16.fa_assembly.RAST.CDS.573

7. L-Glutamate:NADP+ oxidoreductase (deaminating) (rxn00184_c0), EC 1.4.1.4, 1.4.1.3
   H2O + NADP + L-Glutamate <=> NADPH + NH3 + 2-Oxoglutarate + H+  (cytosol)
   Genes: bin16.fa_assembly.RAST.CDS.381_mRNA and bin16.fa_assembly.RAST.CDS.381

8. 4-Aminobutanoate:2-oxoglutarate aminotransferase (rxn01204_c0), EC 2.6.1.19
   2-Oxoglutarate + GABA => 4-Oxobutanoate + L-Glutamate  (cytosol)

9. (S)-1-pyrroline-5-carboxylate:NAD+ oxidoreductase (rxn00503_c0), EC 1.5.1.12
   NADH + L-Glutamate + H+ => 2 H2O + NAD + 1-Pyrroline-5-carboxylate  (cytosol)

Genes: bin16.fa_assembly.RAST.CDS.630_mRNA, bin16.fa_assembly.RAST.CDS.630, bin16.fa_assembly.RAST.CDS.574_mRNA, bin16.fa_assembly.RAST.CDS.574, bin16.fa_assembly.RAST.CDS.719, bin16.fa_assembly.RAST.CDS.719_mRNA, bin16.fa_assembly.RAST.CDS.573_mRNA, bin16.fa_assembly.RAST.CDS.573, bin16.fa_assembly.RAST.CDS.381_mRNA, bin16.fa_assembly.RAST.CDS.381, bin16.fa_assembly.RAST.CDS.363, bin16.fa_assembly.RAST.CDS.363_mRNA